One subsystem of KBase model GCF_000010525.1, a genome-scale metabolic model of Azorhizobium caulinodans ORS 571: 12 reactions and 13 genes.
The model file names no subsystems; reactions are grouped by the subsystem or pathway that their identifiers have in BiGG, VMH, KEGG or MetaCyc, so a group may be only a fragment of its pathway.

1. ATP:2-dehydro-3-deoxy-D-gluconate 6-phosphotransferase, EC 2.7.1.178, 2.7.1.45
   ATP + 2-keto-3-deoxygluconate <-> ADP + H+ + 2-Keto-3-deoxy-6-phosphogluconate  (cytosol)
   Genes: AZC_RS02845
   KEGG R01541

2. 2-dehydro-3-deoxy-D-gluconate-6-phosphate D-glyceraldehyde-3-phosphate-lyase, EC 4.1.2.-, 4.1.2.14
   2-Keto-3-deoxy-6-phosphogluconate <-> Pyruvate + Glyceraldehyde3-phosphate  (cytosol)
   Genes: AZC_RS02850
   KEGG R05605

3. sedoheptulose-7-phosphate:D-glyceraldehyde-3-phosphate glyceronetransferase, EC 2.2.1.2
   Glyceraldehyde3-phosphate + Sedoheptulose7-phosphate <-> D-fructose-6-phosphate + D-Erythrose4-phosphate  (cytosol)
   Genes: AZC_RS17365
   KEGG R08575

4. Sedoheptulose-7-phosphate:D-glyceraldehyde-3-phosphate glycolaldehyde transferase, EC 2.2.1.1
   Glyceraldehyde3-phosphate + Sedoheptulose7-phosphate <-> ribose-5-phosphate + D-Xylulose5-phosphate  (cytosol)
   Genes: AZC_RS02560
   KEGG R01641

5. D-ribose-5-phosphate aldose-ketose-isomerase, EC 5.3.1.6
   ribose-5-phosphate <-> D-Ribulose5-phosphate  (cytosol)
   Genes: AZC_RS12200
   KEGG R01056

6. D-Ribulose-5-phosphate 3-epimerase, EC 5.1.3.1
   D-Ribulose5-phosphate <-> D-Xylulose5-phosphate  (cytosol)
   Genes: AZC_RS09385
   KEGG R01529

7. ATP:D-ribose-5-phosphate diphosphotransferase, EC 2.7.6.1
   ATP + ribose-5-phosphate <-> AMP + H+ + PRPP  (cytosol)
   Genes: AZC_RS20510
   KEGG R01049

8. beta-D-Glucose-6-phosphate:NADP+ 1-oxoreductase, EC 1.1.1.49
   NADP + beta-D-Glucose 6-phosphate <-> NADPH + H+ + 6-phospho-D-glucono-1-5-lactone  (cytosol)
   Genes: AZC_RS18700
   KEGG R02736

9. 6-Phospho-D-glucono-1,5-lactone lactonohydrolase, EC 3.1.1.31
   H2O + 6-phospho-D-glucono-1-5-lactone -> H+ + 6-Phospho-D-gluconate  (cytosol)
   Genes: AZC_RS18705
   KEGG R02035

10. 6-Phospho-D-gluconate hydro-lyase(2-dehydro-3-deoxy-6-phospho-D-gluconate-forming), EC 4.2.1.12
   6-Phospho-D-gluconate -> H2O + 2-Keto-3-deoxy-6-phosphogluconate  (cytosol)
   Genes: AZC_RS12545
   KEGG R02036

11. D-Glucono-1,5-lactone lactonohydrolase, EC 3.1.1.17
   H2O + Gluconolactone -> H+ + GLCN  (cytosol)
   Genes: AZC_RS08050
   KEGG R01519

12. D-Gluconate:(acceptor) 2-oxidoreductase, EC 1.1.99.3
   FAD + H+ + GLCN <-> 2-Dehydro-D-gluconate + FADH2  (cytosol)
   Genes: AZC_RS14065 or AZC_RS14060
   KEGG R01741

Genes: AZC_RS02850, AZC_RS12200, AZC_RS12545, AZC_RS02845, AZC_RS09385, AZC_RS18705, AZC_RS17365, AZC_RS20510, AZC_RS14065, AZC_RS14060, AZC_RS02560, AZC_RS18700, AZC_RS08050

Subsystem: Pentose phosphate pathway